Reactions with no subsystem in an organism or community that the file does not name (part 2 of 2)
Subsystem of mutant_icd (IdunBurgos/SteadierCom-Case-Studies), a genome-scale metabolic model of an organism or community that the file does not name. It holds 329 reactions and 13 genes.

- Fe(III)hydoxamate, unloaded → in the extracellular space. Fe(III)hydoxamate, unloaded exchange, no gene assigned. MetaNetX MNXR142962.
- 2,3-diaminopropionate → in the extracellular space. 2,3-diaminopropionate exchange, no gene assigned. MetaNetX MNXR94728.
- Cadmium → in the extracellular space. Cadmium exchange, no gene assigned. Rhea 28709, 28708; MetaNetX MNXR96499.
- Enterochelin → in the extracellular space. Enterochelin exchange, no gene assigned. MetaNetX MNXR123417.
- Ferrichrome minus Fe(III) → in the extracellular space. Ferrichrome minus Fe(III) exchange, no gene assigned. MetaNetX MNXR142964.
- Cys Gly → in the extracellular space. Cys-Gly exchange, no gene assigned. MetaNetX MNXR96658.
- N,N'-diacetylchitobiose → in the extracellular space. Chitobiose exchange, no gene assigned. MetaNetX MNXR138171.
- GMP → in the extracellular space. GMP exchange, no gene assigned. MetaNetX MNXR100386.
- Hydrogen peroxide → in the extracellular space. Hydrogen peroxide exchange, no gene assigned. MetaNetX MNXR98640.
- UMP → in the extracellular space. UMP exchange, no gene assigned. Rhea 27927, 27929; MetaNetX MNXR105127.
- Pyridoxamine → in the extracellular space. Pyridoxamine exchange, no gene assigned. Rhea 28468, 28467; MetaNetX MNXR103358.
- Fructoselysine → in the extracellular space. Fructoselysine exchange, no gene assigned. Rhea 28457, 28455; MetaNetX MNXR99657.
- Phosphoethanolamine KDO(2)-lipid (A) → in the extracellular space. Phosphoethanolamine KDO(2)-lipid (A) exchange, no gene assigned. MetaNetX MNXR97923.
- Hepta-acylated core oligosaccharide lipid A (E. coli) → in the extracellular space. Hepta-acylated core oligosaccharide lipid A (E. coli) exchange, no gene assigned. MetaNetX MNXR143008.
- Ethanolamine → in the extracellular space. Ethanolamine exchange, no gene assigned. Rhea 32750, 32749; MetaNetX MNXR97974.
- Hexadecanoate (n-C16:0) → in the extracellular space. Hexadecanoate (n-C16:0) exchange, no gene assigned. Rhea 45257, 45256; MetaNetX MNXR99101.
- D-Glucarate → in the extracellular space. D-Glucarate exchange, no gene assigned. Rhea 28477, 28476; MetaNetX MNXR100222.
- H2O → in the extracellular space. H2O exchange, no gene assigned. Rhea 29668, 29669; MetaNetX MNXR98641.
- D-Alanine → in the extracellular space. D-Alanine exchange, no gene assigned. MetaNetX MNXR95702.
- D-Mannitol → in the extracellular space. D-Mannitol exchange, no gene assigned. MetaNetX MNXR101678.
- Maltose → in the extracellular space. Maltose exchange, no gene assigned. Rhea 33173, 33172; MetaNetX MNXR101364.
- (R)-Pantothenate ⇌ in the extracellular space. (R)-Pantothenate exchange, no gene assigned. Rhea 34978, 34975; MetaNetX MNXR103051.
- L-Asparagine → in the extracellular space. L-Asparagine exchange, no gene assigned. MetaNetX MNXR96069.
- Citrate → in the extracellular space. Citrate exchange, no gene assigned. Rhea 33184, 33186; MetaNetX MNXR96756.
- Nitrite → in the extracellular space. Nitrite exchange, no gene assigned. Rhea 28983, 28986; MetaNetX MNXR101912.
- D-Glucosamine → in the extracellular space. D-Glucosamine exchange, no gene assigned. MetaNetX MNXR100035.
- Myo-Inositol → in the extracellular space. Myo-Inositol exchange, no gene assigned. Rhea 32867, 32869; MetaNetX MNXR100848.
- Molybdate → in the extracellular space. Molybdate exchange, no gene assigned. Rhea 34909, 34907; MetaNetX MNXR101690.
- Sulfate → in the extracellular space. Sulfate exchange, no gene assigned. Rhea 34983, 34984; MetaNetX MNXR104469.
- L-Phenylalanine → in the extracellular space. L-Phenylalanine exchange, no gene assigned. Rhea 27952, 27951; MetaNetX MNXR102637.
- L-Threonine → in the extracellular space. L-Threonine exchange, no gene assigned. Rhea 35022, 35020; MetaNetX MNXR104852.
- Uridine → in the extracellular space. Uridine exchange, no gene assigned. MetaNetX MNXR105165.
- Ammonium → in the extracellular space. Ammonia exchange, no gene assigned. Rhea 28749, 28748; MetaNetX MNXR101950.
- Dodecanoate (n-C12:0) → in the extracellular space. Dodecanoate (n-C12:0) exchange, no gene assigned. MetaNetX MNXR97211.
- Alpha-D-Ribose 5-phosphate → in the extracellular space. Alpha-D-Ribose 5-phosphate exchange, no gene assigned. MetaNetX MNXR103411.
- Glycerol 2-phosphate → in the extracellular space. Glycerol 2-phosphate exchange, no gene assigned. MetaNetX MNXR100319.
- Hepta-acylated KDO(2)-lipid (A) → in the extracellular space. Hepta-acylated KDO(2)-lipid (A) exchange, no gene assigned. MetaNetX MNXR143009.
- CMP → in the extracellular space. CMP exchange, no gene assigned. MetaNetX MNXR96806.
- Maltohexaose → in the extracellular space. Maltohexaose exchange, no gene assigned. MetaNetX MNXR101354.
- Cytosine → in the extracellular space. Cytosine exchange, no gene assigned. MetaNetX MNXR96928.
- Ethanol → in the extracellular space. Ethanol exchange, no gene assigned. Rhea 35269, 35267; MetaNetX MNXR97980.
- Sn-Glycero-3-phosphoethanolamine → in the extracellular space. Sn-Glycero-3-phosphoethanolamine exchange, no gene assigned. MetaNetX MNXR99884.
- Phenylacetaldehyde → in the extracellular space. Phenylacetaldehyde exchange, no gene assigned. MetaNetX MNXR102312.
- L-Histidine → in the extracellular space. L-Histidine exchange, no gene assigned. MetaNetX MNXR100649.
- Potassium → in the extracellular space. K+ exchange, no gene assigned. Rhea 29463, 29464; MetaNetX MNXR100950.
- Sodium → in the extracellular space. Sodium exchange, no gene assigned. Rhea 34963, 34966; MetaNetX MNXR101804.
- Dimethyl sulfoxide → in the extracellular space. Dimethyl sulfoxide exchange, no gene assigned. Rhea 29700, 29701; MetaNetX MNXR97533.
- (S)-Propane-1,2-diol → in the extracellular space. (S)-Propane-1,2-diol exchange, no gene assigned. MetaNetX MNXR94684.
- Phenylpropanoate → in the extracellular space. Phenylpropanoate exchange, no gene assigned. Rhea 29748, 29750; MetaNetX MNXR103136.
- N-Acetyl-D-glucosamine 1-phosphate → in the extracellular space. N-Acetyl-D-glucosamine 1-phosphate exchange, no gene assigned. MetaNetX MNXR95246.
- Galactitol → in the extracellular space. Galactitol exchange, no gene assigned. Rhea 33146, 33144; MetaNetX MNXR100019.
- D-Glucuronate 1-phosphate → in the extracellular space. D-Glucuronate 1-phosphate exchange, no gene assigned. MetaNetX MNXR100231.
- L-Threonine O-3-phosphate → in the extracellular space. L-Threonine O-3-phosphate exchange, no gene assigned. MetaNetX MNXR104845.
- Formaldehyde → in the extracellular space. Formaldehyde exchange, no gene assigned. MetaNetX MNXR99238.
- Pyridoxine → in the extracellular space. Pyridoxine exchange, no gene assigned. Rhea 28472, 28470; MetaNetX MNXR103364.
- N-Acetyl-D-galactosamine → in the extracellular space. N-Acetyl-D-galactosamine exchange, no gene assigned. MetaNetX MNXR95244.
- Sulfur dioxide → in the extracellular space. Sulfur dioxide exchange, no gene assigned. MetaNetX MNXR104456.
- Dimethyl sulfide → in the extracellular space. Dimethyl sulfide exchange, no gene assigned. MetaNetX MNXR97534.
- N-Acetyl-D-galactosamine 1-phosphate → in the extracellular space. N-Acetyl-D-galactosamine 1-phosphate exchange, no gene assigned. MetaNetX MNXR95234.
- Hydrogen cyanide → in the extracellular space. Hydrogen cyanide exchange, no gene assigned. MetaNetX MNXR96957.
- Phosphotyrosine → in the extracellular space. Phosphotyrosine exchange, no gene assigned. MetaNetX MNXR104999.
- UDP-N-acetyl-D-glucosamine → in the extracellular space. UDP-N-acetyl-D-glucosamine exchange, no gene assigned. MetaNetX MNXR105021.
- UDP-N-acetyl-D-galactosamine → in the extracellular space. UDP-N-acetyl-D-galactosamine exchange, no gene assigned. MetaNetX MNXR105046.
- UDPglucose → in the extracellular space. UDPglucose exchange, no gene assigned. MetaNetX MNXR143086.
- UDPgalactose → in the extracellular space. UDPgalactose exchange, no gene assigned. MetaNetX MNXR105061.
- UDP-D-glucuronate → in the extracellular space. UDP-D-glucuronate exchange, no gene assigned. MetaNetX MNXR105066.
- 1,4-alpha-D-glucan → in the extracellular space. 1,4-alpha-D-glucan exchange (EC 2.4.1.161), no gene assigned. MetaNetX MNXR94694.
- O-Phospho-L-serine → in the extracellular space. O-Phospho-L-serine exchange, no gene assigned. MetaNetX MNXR103246.
- Xanthosine 5'-phosphate → in the extracellular space. Xanthosine 5'-phosphate exchange, no gene assigned. MetaNetX MNXR105231.
- DAMP → in the extracellular space. DAMP exchange, no gene assigned. MetaNetX MNXR97136.
- DIMP C10H12N4O7P → in the extracellular space. DIMP exchange, no gene assigned. MetaNetX MNXR97463.
- Thiocyanate → in the extracellular space. Thiocyanate exchange, no gene assigned. MetaNetX MNXR104749.
- Ferric 2,3-dihydroxybenzoylserine → in the extracellular space. Ferric 2,3-dihydroxybenzoylserine exchange, no gene assigned. MetaNetX MNXR142960.
- Ferroxamine minus Fe(3) → in the extracellular space. Ferroxamine minus Fe(3) exchange, no gene assigned. MetaNetX MNXR142966.
- Sn-Glycero-3-phosphocholine → in the extracellular space. Sn-Glycero-3-phosphocholine exchange, no gene assigned. Rhea 32912, 32911; MetaNetX MNXR99874.
- Glycerophosphoglycerol → in the extracellular space. Glycerophosphoglycerol exchange, no gene assigned. MetaNetX MNXR99886.
- Sn-Glycero-3-phospho-1-inositol → in the extracellular space. Sn-Glycero-3-phospho-1-inositol exchange, no gene assigned. Rhea 32918, 32917; MetaNetX MNXR99888.
- Glycerophosphoserine → in the extracellular space. Glycerophosphoserine exchange, no gene assigned. MetaNetX MNXR99893.
- Phenethylamine → in the extracellular space. Phenethylamine exchange, no gene assigned. Rhea 29745, 29744; MetaNetX MNXR102462.
- 3,4-Dihydroxyphenylacetaldehyde → in the extracellular space. 3,4-Dihydroxyphenylacetaldehyde exchange, no gene assigned. MetaNetX MNXR94848.
- L-Cysteine → in the extracellular space. L-Cysteine exchange, no gene assigned. Rhea 29655, 29656; MetaNetX MNXR97029.
- Guanosine → in the extracellular space. Guanosine exchange, no gene assigned. MetaNetX MNXR100433.
- Orotate → in the extracellular space. Orotate exchange, no gene assigned. MetaNetX MNXR102230.
- 2(alpha-D-Mannosyl)-D-glycerate → in the extracellular space. 2(alpha-D-Mannosyl)-D-glycerate exchange, no gene assigned. MetaNetX MNXR101395.
- L-methionine-R-sulfoxide → in the extracellular space. L-methionine-R-sulfoxide exchange, no gene assigned. MetaNetX MNXR138593.
- Chloride → in the extracellular space. Chloride exchange, no gene assigned. Rhea 29823, 29824; MetaNetX MNXR96797.
- DGMP → in the extracellular space. DGMP exchange, no gene assigned. MetaNetX MNXR97322.
- 4-Hydroxyphenylacetaldehyde → in the extracellular space. 4-Hydroxyphenylacetaldehyde exchange, no gene assigned. MetaNetX MNXR95017.
- 3-(3-hydroxy-phenyl)propionate → in the extracellular space. 3-(3-hydroxy-phenyl)propionate exchange, no gene assigned. MetaNetX MNXR100697.
- D-Mannose 6-phosphate → in the extracellular space. D-Mannose 6-phosphate exchange, no gene assigned. MetaNetX MNXR101385.
- Thiosulfate → in the extracellular space. Thiosulfate exchange, no gene assigned. Rhea 32808, 32810; MetaNetX MNXR104966.
- Nitrous oxide → in the extracellular space. Nitrous oxide exchange, no gene assigned. MetaNetX MNXR101797.
- Maltotetraose → in the extracellular space. Maltotetraose exchange, no gene assigned. MetaNetX MNXR101361.
- D-Alanyl-D-alanine → in the extracellular space. D-Alanyl-D-alanine exchange, no gene assigned. MetaNetX MNXR95679.
- DTMP → in the extracellular space. DTMP exchange, no gene assigned. MetaNetX MNXR97806.
- Lipoate → in the extracellular space. Lipoate exchange, no gene assigned. Rhea 29755, 29758; MetaNetX MNXR101092.
- Pyridoxal → in the extracellular space. Pyridoxal exchange, no gene assigned. Rhea 28462, 28465; MetaNetX MNXR103370.
- D-Glucose 1-phosphate → in the extracellular space. D-Glucose 1-phosphate exchange, no gene assigned. MetaNetX MNXR99849.
- Protein disulfide isomerase II (oxidized) + 2 Reduced glutathione → Protein disulfide isomerase II (reduced) + Oxidized glutathione in the periplasm. DsbC:glutathione thiotransferase, encoded by dsbC. MetaNetX MNXR97793.
- Periplasmic disulfide isomerase/thiol-disulphide oxidase (oxidized) + 2 Reduced glutathione → Periplasmic disulfide isomerase/thiol-disulphide oxidase (reduced) + Oxidized glutathione in the periplasm. DsbG:glutathione thiotransferase, encoded by dsbG. MetaNetX MNXR97795.
- O2 → in the extracellular space. O2 exchange, no gene assigned. MetaNetX MNXR102090.
- L-Prolinylglycine → in the extracellular space. L-Prolinylglycine exchange, no gene assigned. MetaNetX MNXR103191.
- Beta D-Galactose → in the extracellular space. Beta D-Galactose exchange, no gene assigned. MetaNetX MNXR99953.
- DUMP → in the extracellular space. DUMP exchange, no gene assigned. MetaNetX MNXR97813.
- (R)-Propane-1,2-diol → in the extracellular space. (R)-Propane-1,2-diol exchange, no gene assigned. MetaNetX MNXR94683.
- Superoxide anion → in the extracellular space. Superoxide anion exchange, no gene assigned. MetaNetX MNXR102089.
- Alpha-D-Galactose 1-phosphate → in the extracellular space. Alpha-D-Galactose 1-phosphate exchange, no gene assigned. MetaNetX MNXR99923.
- DCMP → in the extracellular space. DCMP exchange, no gene assigned. MetaNetX MNXR97186.
- 2',3'-Cyclic CMP → in the extracellular space. 2',3'-Cyclic CMP exchange, no gene assigned. MetaNetX MNXR94720.
- 3 CMP → in the extracellular space. 3'-cmp exchange, no gene assigned. MetaNetX MNXR94861.
- Fused thiol:disulfide interchange protein (oxidized) + Reduced thioredoxin → Fused thiol:disulfide interchange protein (reduced) + Oxidized thioredoxin in the cytosol. DsbD reductase, encoded by (trxC and dsbD) or (trxA and dsbD). MetaNetX MNXR97794.
- Urate → in the extracellular space. Urate exchange, no gene assigned. MetaNetX MNXR105145.
- Shikimate → in the extracellular space. Shikimate exchange, no gene assigned. MetaNetX MNXR104394.
- Coprogen unloaded (no Fe(III)) → in the extracellular space. Coprogen unloaded (no Fe(III)) exchange, no gene assigned. MetaNetX MNXR142943.
- Silver → in the extracellular space. Silver exchange, no gene assigned. MetaNetX MNXR142917.
- D-Cysteine → in the extracellular space. D-Cysteine exchange, no gene assigned. MetaNetX MNXR96997.
- O-Acetyl-L-serine → in the extracellular space. O-Acetyl-L-serine exchange, no gene assigned. Rhea 29659, 29660; MetaNetX MNXR95416.
- Cu+ → in the extracellular space. Cu+ exchange, no gene assigned. MetaNetX MNXR96954.
- Aerobactin minus Fe3 → in the extracellular space. Aerobactin minus Fe3 exchange, no gene assigned. MetaNetX MNXR142929.
- Hydrogen peroxide + H+ + NADH → 2 H2O + NAD+ in the cytosol. NADH peroxidase (EC 1.11.1.1), encoded by ahpF and ahpC. Rhea 18510, 18511; KEGG R00090; MetaNetX MNXR101879.
- Dopamine → in the extracellular space. Dopamine exchange, no gene assigned. MetaNetX MNXR97758.
- D-tartrate → in the extracellular space. D-tartrate exchange, no gene assigned. Rhea 35199, 35200; MetaNetX MNXR104722.
- L-Galactonate → in the extracellular space. L-Galactonate exchange, no gene assigned. MetaNetX MNXR99959.
- L-Homoserine → in the extracellular space. L-Homoserine exchange, no gene assigned. MetaNetX MNXR100678.
- Tungstate → in the extracellular space. Tungstate exchange, no gene assigned. Rhea 32842, 32841; MetaNetX MNXR104979.
- D-Carnitine → in the extracellular space. D-carnitine exchange, no gene assigned. Rhea 35067, 35068; MetaNetX MNXR96904.
- L-alanine-D-glutamate-meso-2,6-diaminoheptanedioate-D-alanine → in the extracellular space. L-alanine-D-glutamate-meso-2,6-diaminoheptanedioate-D-alanine exchange, no gene assigned. MetaNetX MNXR95051.
- 5-Dehydro-D-gluconate → in the extracellular space. 5-Dehydro-D-gluconate exchange, no gene assigned. MetaNetX MNXR95067.
- L-alanine-D-glutamate-meso-2,6-diaminoheptanedioate → in the extracellular space. L-alanine-D-glutamate-meso-2,6-diaminoheptanedioate exchange, no gene assigned. MetaNetX MNXR94971.
- Psicoselysine → in the extracellular space. Psicoselysine exchange, no gene assigned. Rhea 28450, 28453; MetaNetX MNXR103228.
- N-Acetyl-D-glucosamine(anhydrous)N-Acetylmuramic acid → in the extracellular space. N-Acetyl-D-glucosamine(anhydrous)N-Acetylmuramic acid exchange, no gene assigned. MetaNetX MNXR95839.
- Propanal → in the extracellular space. Propanal exchange, no gene assigned. MetaNetX MNXR103071.
- Selenite → in the extracellular space. Selenite exchange, no gene assigned. Rhea 34894, 34891; MetaNetX MNXR104325.
- L-alanine-D-glutamate → in the extracellular space. L-alanine-D-glutamate exchange, no gene assigned. Rhea 35127, 35128; MetaNetX MNXR101003.
- 5-Methylthio-D-ribose → in the extracellular space. 5-Methylthio-D-ribose exchange, no gene assigned. Rhea 34955, 34958; MetaNetX MNXR95091.
- L-alanine-L-glutamate → in the extracellular space. L-alanine-L-glutamate exchange, no gene assigned. Rhea 35136, 35137; MetaNetX MNXR101005.
- Tetracycline → in the extracellular space. Tetracycline exchange, no gene assigned. Rhea 35242, 35240; MetaNetX MNXR104976.
- Minocycline → in the extracellular space. Minocycline exchange, no gene assigned. Rhea 35168, 35167; MetaNetX MNXR101582.
- Arbutin → in the extracellular space. Arbutin exchange, no gene assigned. Rhea 35024, 35025; MetaNetX MNXR95933.
- D-Xylonate → in the extracellular space. D-Xylonate exchange, no gene assigned.
- (2R,4S)-2-methyl-2,3,3,4-tetrahydroxytetrahydrofuran → in the extracellular space. (2R,4S)-2-methyl-2,3,3,4-tetrahydroxytetrahydrofuran exchange, no gene assigned.
- S-Adenosyl-L-methionine + Tellurite → S-Adenosyl-L-homocysteine + Methanetelluronate in the cytosol. Tellurite methyltransferase, encoded by tehB.
- Doxorubicin → in the extracellular space. Doxorubicin exchange, no gene assigned. Rhea 35079, 35081; MetaNetX MNXR97760.
- 2,3-Dihydroxypropane-1-sulfonate → in the extracellular space. 2,3-Dihydroxypropane-1-sulfonate exchange, no gene assigned.
- Cesium ion → in the extracellular space. Cesium ion exchange, no gene assigned.
- Fusidic acid → in the extracellular space. Fusidic acid exchange, no gene assigned. Rhea 35106, 35105; MetaNetX MNXR99717.
- Methylphosphonic acid → in the extracellular space. Methylphosphonic acid exchange, no gene assigned.
- Chloramphenicol → in the extracellular space. Chloramphenicol exchange, no gene assigned. Rhea 35288, 35290; MetaNetX MNXR96808.
- Novobiocin → in the extracellular space. Novobiocin exchange, no gene assigned. Rhea 35178, 35176; MetaNetX MNXR102008.
- 2 Deoxy D glucose → in the extracellular space. 2-Deoxy-D-glucose exchange, no gene assigned.
- Sulphoquinovose → in the extracellular space. Sulphoquinovose exchange, no gene assigned.
- 4-aminobenzoyl-glutamate → in the extracellular space. 4-aminobenzoyl-glutamate exchange, no gene assigned.
- Rifampin → in the extracellular space. Rifampin exchange, no gene assigned. Rhea 35234, 35231; MetaNetX MNXR104014.
- 1-O-methyl-Beta-D-glucuronate → in the extracellular space. 1-O-methyl-Beta-D-glucuronate exchange, no gene assigned.
- Quinate → in the extracellular space. Quinate exchange, no gene assigned. Rhea 35197, 35195; MetaNetX MNXR103397.
- 3-Hydroxypropanoate → in the extracellular space. 3-Hydroxypropanoate exchange, no gene assigned. Rhea 34951, 34953; MetaNetX MNXR94904.